Biosynthesis of secondary metabolites - Larimichthys crocea (large yellow croaker) (part 1 of 3)
KEGG pathway lco01110
Organism: Larimichthys crocea (large yellow croaker) (Eukaryotes > Animals > Fishes > other Teleostei)
The steps and any description are KEGG's general ones. This genome's genes are matched to them by orthology.
Class: Pathway map

[Heme biosynthesis, animals and fungi, glycine => heme (module M00868, complete in this genome)]
(1) Glycine <=> 5-Aminolevulinate. Succinyl-CoA + Glycine <=> 5-Aminolevulinate + CoA + CO2 (R00830, EC 2.3.1.37). Catalysed by 5-aminolevulinate synthase: 104919653, alas2 (104920213), alas1 (104931401).
(2) 5-Aminolevulinate <=> Porphobilinogen. 2 5-Aminolevulinate <=> Porphobilinogen + 2 H2O (R00036, EC 4.2.1.24). Catalysed by porphobilinogen synthase: alad (104922885).
(3) Porphobilinogen <=> Hydroxymethylbilane. 4 Porphobilinogen + H2O <=> Hydroxymethylbilane + 4 Ammonia (R00084, EC 2.5.1.61). Catalysed by hydroxymethylbilane synthase: hmbs (104926455).
(4) Hydroxymethylbilane <=> Uroporphyrinogen III. Hydroxymethylbilane <=> Uroporphyrinogen III + H2O (R03165, EC 4.2.1.75). Catalysed by uroporphyrinogen-III synthase: uros (104924960).
(5) Uroporphyrinogen III <=> Coproporphyrinogen III. Uroporphyrinogen III <=> Coproporphyrinogen III + 4 CO2 (R03197, EC 4.1.1.37). Catalysed by uroporphyrinogen decarboxylase: urod (104929982).
(6) Coproporphyrinogen III <=> Protoporphyrinogen IX. Coproporphyrinogen III + Oxygen <=> Protoporphyrinogen IX + 2 CO2 + 2 H2O (R03220, EC 1.3.3.3). Catalysed by coproporphyrinogen III oxidase: cpox (104920248).
(7) Protoporphyrinogen IX <=> Protoporphyrin. Protoporphyrinogen IX + 3 Oxygen <=> Protoporphyrin + 3 Hydrogen peroxide (R03222, EC 1.3.3.4). Catalysed by protoporphyrinogen/coproporphyrinogen III oxidase: ppox (104936134).
(8) Protoporphyrin <=> Heme. Protoporphyrin + Fe2+ <=> Heme + 2 H+ (R00310, EC 4.98.1.1). Catalysed by protoporphyrin/coproporphyrin ferrochelatase: fech (104923899).

[C5 isoprenoid biosynthesis, mevalonate pathway (module M00095, complete in this genome)]
(1) Acetyl-CoA <=> Acetoacetyl-CoA. 2 Acetyl-CoA <=> CoA + Acetoacetyl-CoA (R00238, EC 2.3.1.16, 2.3.1.9). Catalysed by acetyl-CoA C-acetyltransferase: acat2 (104922543), acat1 (104930315); acetyl-CoA acyltransferase 2: acaa2 (104921655); acetyl-CoA acyltransferase: hadhb (104925674); acetyl-CoA acyltransferase 1: acaa1 (104927325).
(2) Acetoacetyl-CoA + Acetyl-CoA <=> (S)-3-Hydroxy-3-methylglutaryl-CoA. (S)-3-Hydroxy-3-methylglutaryl-CoA + CoA <=> Acetyl-CoA + H2O + Acetoacetyl-CoA (R01978, EC 2.3.3.10). Catalysed by hydroxymethylglutaryl-CoA synthase: hmgcs1 (104933461).
(3) (S)-3-Hydroxy-3-methylglutaryl-CoA <=> (R)-Mevalonate. (R)-Mevalonate + CoA + 2 NADP+ <=> (S)-3-Hydroxy-3-methylglutaryl-CoA + 2 NADPH + 2 H+ (R02082, EC 1.1.1.34). Catalysed by hydroxymethylglutaryl-CoA reductase (NADPH): 104926606, hmgcr (104937871).
(4) (R)-Mevalonate <=> (R)-5-Phosphomevalonate. ATP + (R)-Mevalonate <=> ADP + (R)-5-Phosphomevalonate (R02245, EC 2.7.1.36). Catalysed by mevalonate kinase: mvk (104921256).
(5) (R)-5-Phosphomevalonate <=> (R)-5-Diphosphomevalonate. ATP + (R)-5-Phosphomevalonate <=> ADP + (R)-5-Diphosphomevalonate (R03245, EC 2.7.4.2). Catalysed by phosphomevalonate kinase: pmvk (104937305).
(6) (R)-5-Diphosphomevalonate <=> Isopentenyl diphosphate. ATP + (R)-5-Diphosphomevalonate <=> ADP + Orthophosphate + Isopentenyl diphosphate + CO2 (R01121, EC 4.1.1.33). Catalysed by diphosphomevalonate decarboxylase: mvda (104927406).
(7) Isopentenyl diphosphate <=> Dimethylallyl diphosphate (R01123, EC 5.3.3.2). Catalysed by isopentenyl-diphosphate Delta-isomerase: idi1 (104924701).

[C10-C20 isoprenoid biosynthesis, non-plant eukaryotes (module M00367, complete in this genome)]
(1) Dimethylallyl diphosphate + Isopentenyl diphosphate <=> Geranyl diphosphate. Dimethylallyl diphosphate + Isopentenyl diphosphate <=> Diphosphate + Geranyl diphosphate (R01658, EC 2.5.1.1). Catalysed by farnesyl diphosphate synthase: fdps (104934661); geranylgeranyl diphosphate synthase, type III: ggps1 (104934549).
(2) Geranyl diphosphate + Isopentenyl diphosphate <=> trans,trans-Farnesyl diphosphate. Geranyl diphosphate + Isopentenyl diphosphate <=> Diphosphate + trans,trans-Farnesyl diphosphate (R02003, EC 2.5.1.10). Catalysed by farnesyl diphosphate synthase: fdps; geranylgeranyl diphosphate synthase, type III: ggps1.
(3) trans,trans-Farnesyl diphosphate + Isopentenyl diphosphate <=> Geranylgeranyl diphosphate. trans,trans-Farnesyl diphosphate + Isopentenyl diphosphate <=> Diphosphate + Geranylgeranyl diphosphate (R02061, EC 2.5.1.29). Catalysed by geranylgeranyl diphosphate synthase, type III: ggps1.

[Ergocalciferol biosynthesis, FPP => ergosterol/ergocalciferol (module M00102, partly present)]
(1) trans,trans-Farnesyl diphosphate <=> Presqualene diphosphate. 2 trans,trans-Farnesyl diphosphate <=> Diphosphate + Presqualene diphosphate (R00702, EC 2.5.1.21). Catalysed by farnesyl-diphosphate farnesyltransferase: fdft1 (104930557).
(2) Presqualene diphosphate <=> Squalene. Presqualene diphosphate + NADPH + H+ <=> Diphosphate + Squalene + NADP+ (R02872, EC 2.5.1.21). Catalysed by farnesyl-diphosphate farnesyltransferase: fdft1.
(3) Squalene <=> (S)-2,3-Epoxysqualene. Squalene + Oxygen + [Reduced NADPH---hemoprotein reductase] <=> (S)-2,3-Epoxysqualene + [Oxidized NADPH---hemoprotein reductase] + H2O (R02874, EC 1.14.14.17). Catalysed by squalene monooxygenase: sqlea (104926267).
(4) (S)-2,3-Epoxysqualene <=> Lanosterol (R03199, EC 5.4.99.7). Catalysed by lanosterol synthase: lss (104920782).
(5) Lanosterol <=> 4,4-Dimethyl-5alpha-cholesta-8,14,24-trien-3beta-ol. Lanosterol + 3 [Reduced NADPH---hemoprotein reductase] + 3 Oxygen <=> 4,4-Dimethyl-5alpha-cholesta-8,14,24-trien-3beta-ol + Formate + 3 [Oxidized NADPH---hemoprotein reductase] + 4 H2O (R05640, EC 1.14.14.154). Catalysed by sterol 14alpha-demethylase: cyp51a1 (104927570).
(6) 4,4-Dimethyl-5alpha-cholesta-8,14,24-trien-3beta-ol <=> 14-Demethyllanosterol. 14-Demethyllanosterol + NADP+ <=> 4,4-Dimethyl-5alpha-cholesta-8,14,24-trien-3beta-ol + NADPH + H+ (R05639, EC 1.3.1.70). Catalysed by Delta14-sterol reductase: tm7sf2 (104926328); Delta14-sterol reductase (lamin-B receptor): lbr (104918313).
(7) 14-Demethyllanosterol <=> 4alpha-Methylzymosterol-4-carboxylate. 14-Demethyllanosterol + 6 Ferrocytochrome b5 + 3 Oxygen + 6 H+ <=> 4alpha-Methylzymosterol-4-carboxylate + 6 Ferricytochrome b5 + 4 H2O (R07509, EC 1.14.18.9). Catalysed by methylsterol monooxygenase: msmo1 (104933866).
(8) 4alpha-Methylzymosterol-4-carboxylate <=> 3-Keto-4-methylzymosterol. 4alpha-Methylzymosterol-4-carboxylate + NADP+ <=> 3-Keto-4-methylzymosterol + NADPH + H+ + CO2 (R07494, EC 1.1.1.170). Catalysed by sterol-4alpha-carboxylate 3-dehydrogenase (decarboxylating): nsdhl (104923201).
(9) 3-Keto-4-methylzymosterol <=> 4alpha-Methylzymosterol. 3-Keto-4-methylzymosterol + NADPH + H+ <=> 4alpha-Methylzymosterol + NADP+ (R07495, EC 1.1.1.270). Catalysed by 17beta-estradiol 17-dehydrogenase / 3beta-hydroxysteroid 3-dehydrogenase: hsd17b7 (104930791), 104933511.
(10) 4alpha-Methylzymosterol <=> 4alpha-Carboxy-5alpha-cholesta-8,24-dien-3beta-ol. 4alpha-Methylzymosterol + 6 Ferrocytochrome b5 + 3 Oxygen + 6 H+ <=> 4alpha-Carboxy-5alpha-cholesta-8,24-dien-3beta-ol + 6 Ferricytochrome b5 + 4 H2O (R12403, EC 1.14.18.9). Catalysed by methylsterol monooxygenase: msmo1.
(11) 4alpha-Carboxy-5alpha-cholesta-8,24-dien-3beta-ol <=> Zymosterone. 4alpha-Carboxy-5alpha-cholesta-8,24-dien-3beta-ol + NADP+ <=> Zymosterone + NADPH + H+ + CO2 (R12404, EC 1.1.1.170). Catalysed by sterol-4alpha-carboxylate 3-dehydrogenase (decarboxylating): nsdhl.
(12) Zymosterone <=> Zymosterol. Zymosterone + NADPH + H+ <=> Zymosterol + NADP+ (R12405, EC 1.1.1.270). Catalysed by 17beta-estradiol 17-dehydrogenase / 3beta-hydroxysteroid 3-dehydrogenase: hsd17b7, 104933511.
(13) Zymosterol <=> Fecosterol. Reaction R04427. No gene is listed for this step.
(14) Fecosterol => Episterol. Reaction R07497. No gene is listed for this step.
(15) Episterol <=> 5-Dehydroepisterol. Episterol + 2 Ferrocytochrome b5 + Oxygen + 2 H+ <=> 5-Dehydroepisterol + 2 Ferricytochrome b5 + 2 H2O (R07491, EC 1.14.19.20). Catalysed by Delta7-sterol 5-desaturase: sc5d (104921101), 104938430.
(16) 5-Dehydroepisterol <=> Ergosta-5,7,22,24(28)-tetraen-3beta-ol. Reaction R07506. No gene is listed for this step.
(17) Ergosta-5,7,22,24(28)-tetraen-3beta-ol <=> Ergosterol. Reaction R05641. No gene is listed for this step.
(18) Ergosterol => Vitamin D2. Ergosterol + hn <=> Vitamin D2 (R03677). Non-enzymatic.

[Photorespiration (module M00532, partly present)]
(1) D-Ribulose 1,5-bisphosphate <=> 2-Phosphoglycolate + 3-Phospho-D-glycerate. Reaction R03140. No gene is listed for this step.
(2) 2-Phosphoglycolate <=> Glycolate. 2-Phosphoglycolate + H2O <=> Glycolate + Orthophosphate (R01334, EC 3.1.3.18). Catalysed by phosphoglycolate phosphatase: pgp (109136743).
(3) Glycolate + Oxygen <=> Glyoxylate + Hydrogen peroxide (R00475, EC 1.1.3.15). Catalysed by (S)-2-hydroxy-acid oxidase: hao2 (104921490), hao1 (104938334).
(4) Hydrogen peroxide <=> Oxygen. 2 Hydrogen peroxide <=> Oxygen + 2 H2O (R00009, EC 1.11.1.6). Catalysed by catalase: cat (104922375).
(5) From the product of step 3: Glyoxylate + L-Glutamate <=> 2-Oxoglutarate + Glycine. Glycine + 2-Oxoglutarate <=> Glyoxylate + L-Glutamate (R00372, EC 2.6.1.44). Catalysed by alanine-glyoxylate transaminase / (R)-3-amino-2-methylpropionate-pyruvate transaminase: 104928235, 104928508; alanine-glyoxylate transaminase / serine-glyoxylate transaminase / serine-pyruvate transaminase: agxta (104926021), agxtb (104929186).
Alternative to step 5: Glyoxylate => Glycine. L-Alanine + Glyoxylate <=> Pyruvate + Glycine (R00369, EC 2.6.1.44). Catalysed by alanine-glyoxylate transaminase / (R)-3-amino-2-methylpropionate-pyruvate transaminase: 104928235, 104928508; alanine-glyoxylate transaminase / serine-glyoxylate transaminase / serine-pyruvate transaminase: agxta, agxtb.
(6) Glycine <=> L-Serine. 5,10-Methylenetetrahydrofolate + Glycine + H2O <=> Tetrahydrofolate + L-Serine (R00945, EC 2.1.2.1). Catalysed by glycine hydroxymethyltransferase: shmt2 (104919978), 104926427, shmt1 (104932070).
(7) L-Serine + Glyoxylate <=> Hydroxypyruvate + Glycine (R00588, EC 2.6.1.45). Catalysed by alanine-glyoxylate transaminase / serine-glyoxylate transaminase / serine-pyruvate transaminase: agxta, agxtb.
(8) Hydroxypyruvate <=> D-Glycerate. D-Glycerate + NAD+ <=> Hydroxypyruvate + NADH + H+ (R01388, EC 1.1.1.81). Catalysed by glyoxylate/hydroxypyruvate reductase: grhprb (104924345), grhpra (104933258). Alternatively: D-Glycerate + NADP+ <=> Hydroxypyruvate + NADPH + H+ (R01392, EC 1.1.1.79, 1.1.1.81). Catalysed by glyoxylate/hydroxypyruvate reductase: grhprb, grhpra.
(9) D-Glycerate <=> 3-Phospho-D-glycerate. Reaction R01514. No gene is listed for this step.
(10) From the product of step 7: Glycine <=> Ammonia. Glycine + Tetrahydrofolate + NAD+ <=> 5,10-Methylenetetrahydrofolate + Ammonia + CO2 + NADH + H+ (R01221, EC 1.4.1.27). Catalysed by glycine cleavage system P protein (glycine dehydrogenase): gldc (104918984); dihydrolipoyl dehydrogenase: dld (104930615); glycine cleavage system T protein (aminomethyltransferase): amt (104928017); glycine cleavage system H protein: 104918147, gcshb (104930090).

[Ornithine-ammonia cycle (module M00978, partly present)]
(1) Ammonia <=> L-Glutamine. ATP + L-Glutamate + Ammonia <=> ADP + Orthophosphate + L-Glutamine (R00253, EC 6.3.1.2). Catalysed by glutamine synthetase: 104918286, 104930883, glulb (109139234).
(2) L-Glutamine <=> Carbamoyl phosphate. 2 ATP + L-Glutamine + HCO3- + H2O <=> 2 ADP + Orthophosphate + L-Glutamate + Carbamoyl phosphate (R00575, EC 6.3.5.5). Catalysed by carbamoyl-phosphate synthase / aspartate carbamoyltransferase / dihydroorotase: cad (104928828).
(3) Carbamoyl phosphate <=> L-Citrulline. Carbamoyl phosphate + L-Ornithine <=> Orthophosphate + L-Citrulline (R01398, EC 2.1.3.3). Catalysed by ornithine carbamoyltransferase: otc (104930898).
(4) L-Citrulline <=> N-(L-Arginino)succinate. ATP + L-Citrulline + L-Aspartate <=> AMP + Diphosphate + N-(L-Arginino)succinate (R01954, EC 6.3.4.5). Catalysed by argininosuccinate synthase: ass1 (104925454).
(5) N-(L-Arginino)succinate <=> L-Arginine. N-(L-Arginino)succinate <=> Fumarate + L-Arginine (R01086, EC 4.3.2.1). Catalysed by argininosuccinate lyase: asl (104934405).
(6) L-Arginine <=> CO2 + Ammonia. Reaction R13308. No gene is listed for this step.

[Glyoxylate cycle (module M00012, partly present)]
(1) Acetyl-CoA + Oxaloacetate <=> Citrate. Citrate + CoA <=> Acetyl-CoA + H2O + Oxaloacetate (R00351, EC 2.3.3.1). Catalysed by citrate synthase: cs (104919905).
(2) Citrate <=> cis-Aconitate. Citrate <=> cis-Aconitate + H2O (R01325, EC 4.2.1.3). Catalysed by aconitate hydratase: aco2 (104918888), 104932057, aco1 (104932811).
(3) cis-Aconitate <=> Isocitrate. Isocitrate <=> cis-Aconitate + H2O (R01900, EC 4.2.1.3). Catalysed by aconitate hydratase: aco2, 104932057, aco1.
(4) Isocitrate <=> Glyoxylate. Reaction R00479. No gene is listed for this step.
(5) Acetyl-CoA + Glyoxylate => (S)-Malate. Reaction R00472 or R00473 then R10612. No gene is listed for this step.
(6) (S)-Malate <=> Oxaloacetate. (S)-Malate + NAD+ <=> Oxaloacetate + NADH + H+ (R00342, EC 1.1.1.37). Catalysed by malate dehydrogenase: mdh1 (104918526), mdh1ab (104931836); malate dehydrogenase: mdh2 (104926207).

[Further reactions]
Obtusifoliol <=> 4alpha-Methyl-5alpha-ergosta-8,14,24(28)-trien-3beta-ol. Obtusifoliol + 3 [Reduced NADPH---hemoprotein reductase] + 3 Oxygen <=> 4alpha-Methyl-5alpha-ergosta-8,14,24(28)-trien-3beta-ol + Formate + 3 [Oxidized NADPH---hemoprotein reductase] + 4 H2O (R05731, EC 1.14.14.154). Catalysed by sterol 14alpha-demethylase: cyp51a1.
4alpha-Methyl-5alpha-ergosta-8,14,24(28)-trien-3beta-ol <=> 4alpha-Methylfecosterol. 4alpha-Methyl-5alpha-ergosta-8,14,24(28)-trien-3beta-ol + NADPH + H+ <=> 4alpha-Methylfecosterol + NADP+ (R07483, EC 1.3.1.70). Catalysed by Delta14-sterol reductase: tm7sf2.
4alpha-Methylfecosterol <=> 24-Methylenelophenol (R07484, EC 5.3.3.5). Catalysed by cholestenol Delta-isomerase: ebp (109140513).
Delta7-Avenasterol <=> 5-Dehydroavenasterol. Delta7-Avenasterol + 2 Ferrocytochrome b5 + Oxygen + 2 H+ <=> 5-Dehydroavenasterol + 2 Ferricytochrome b5 + 2 H2O (R07486, EC 1.14.19.20). Catalysed by Delta7-sterol 5-desaturase: sc5d, 104938430.
5-Dehydroavenasterol <=> Isofucosterol (R07487, EC 1.3.1.21). Catalysed by 7-dehydrocholesterol reductase: dhcr7 (104935369).
Isofucosterol <=> beta-Sitosterol. Isofucosterol + NADPH + H+ <=> beta-Sitosterol + NADP+ (R07488, EC 1.3.1.-). Catalysed by Delta24-sterol reductase: dhcr24 (104919121).
5-Dehydroepisterol <=> 24-Methylenecholesterol (R07492, EC 1.3.1.21). Catalysed by 7-dehydrocholesterol reductase: dhcr7.
24-Methylenecholesterol <=> Campesterol. 24-Methylenecholesterol + NADPH + H+ <=> Campesterol + NADP+ (R07493, EC 1.3.1.-). Catalysed by Delta24-sterol reductase: dhcr24.
OPC8-CoA <=> trans-2-Enoyl-OPC8-CoA. OPC8-CoA + FAD <=> trans-2-Enoyl-OPC8-CoA + FADH2 (R07888, EC 1.3.3.6). Catalysed by acyl-CoA oxidase: acox1 (104932977), acox3 (104939398).
3-Oxo-OPC8-CoA <=> OPC6-CoA. OPC6-CoA + Acetyl-CoA <=> CoA + 3-Oxo-OPC8-CoA (R07891, EC 2.3.1.16). Catalysed by acetyl-CoA acyltransferase 1: acaa1.
OPC6-CoA <=> trans-2-Enoyl-OPC6-CoA. OPC6-CoA + FAD <=> trans-2-Enoyl-OPC6-CoA + FADH2 (R07892, EC 1.3.3.6). Catalysed by acyl-CoA oxidase: acox1, acox3.
3-Oxo-OPC6-CoA <=> OPC4-CoA. OPC4-CoA + Acetyl-CoA <=> CoA + 3-Oxo-OPC6-CoA (R07895, EC 2.3.1.16). Catalysed by acetyl-CoA acyltransferase 1: acaa1.
OPC4-CoA <=> trans-2-Enoyl-OPC4-CoA. OPC4-CoA + FAD <=> trans-2-Enoyl-OPC4-CoA + FADH2 (R07896, EC 1.3.3.6). Catalysed by acyl-CoA oxidase: acox1, acox3.
3-Oxo-OPC4-CoA <=> (+)-7-Isojasmonic acid CoA. (+)-7-Isojasmonic acid CoA + Acetyl-CoA <=> CoA + 3-Oxo-OPC4-CoA (R07899, EC 2.3.1.16). Catalysed by acetyl-CoA acyltransferase 1: acaa1.
3-Methyl-2-oxobutanoic acid <=> L-Valine. L-Valine + 2-Oxoglutarate <=> 3-Methyl-2-oxobutanoic acid + L-Glutamate (R01214, EC 2.6.1.42). Catalysed by branched-chain amino acid aminotransferase: bcat1 (104924765), bcat2 (104931299).
(S)-3-Methyl-2-oxopentanoic acid <=> L-Isoleucine. L-Isoleucine + 2-Oxoglutarate <=> (S)-3-Methyl-2-oxopentanoic acid + L-Glutamate (R02199, EC 2.6.1.42). Catalysed by branched-chain amino acid aminotransferase: bcat1, bcat2.
L-Glutamate <=> L-Glutamyl-tRNA(Glu). tRNA(Glu) + L-Glutamate + ATP <=> L-Glutamyl-tRNA(Glu) + Diphosphate + AMP (R05578, EC 6.1.1.17). Catalysed by glutamyl-tRNA synthetase: ears2 (104936181); bifunctional glutamyl/prolyl-tRNA synthetase: eprs1 (104919731).
alpha-D-Sedoheptulopyranose 7-phosphate <=> 2-epi-5-epi-Valiolone. alpha-D-Sedoheptulopyranose 7-phosphate <=> 2-epi-5-epi-Valiolone + Orthophosphate (R10937, EC 4.2.3.152). Catalysed by 2-epi-5-epi-valiolone synthase: eevs (104922196).
Riboflavin <=> FMN. ATP + Riboflavin <=> ADP + FMN (R00549, EC 2.7.1.26). Catalysed by riboflavin kinase: rfk (104920281).
FMN <=> FAD. ATP + FMN <=> Diphosphate + FAD (R00161, EC 2.7.7.2). Catalysed by FAD synthetase: flad1 (104918189).
4-Hydroxybenzoate + all-trans-Polyprenyl diphosphate <=> 4-Hydroxy-3-polyprenylbenzoate. all-trans-Polyprenyl diphosphate + 4-Hydroxybenzoate <=> 4-Hydroxy-3-polyprenylbenzoate + Diphosphate (R05000, EC 2.5.1.39). Catalysed by 4-hydroxybenzoate polyprenyltransferase: coq2 (104918985).
2-Methoxy-6-all-trans-polyprenyl-1,4-benzoquinol <=> 5-Methoxy-2-methyl-3-(all-trans-polyprenyl)benzene-1,4-diol. S-Adenosyl-L-methionine + 2-Methoxy-6-all-trans-polyprenyl-1,4-benzoquinol <=> S-Adenosyl-L-homocysteine + 5-Methoxy-2-methyl-3-(all-trans-polyprenyl)benzene-1,4-diol (R09737, EC 2.1.1.201). Catalysed by 2-methoxy-6-polyprenyl-1,4-benzoquinol methylase: coq5 (104920673).
5-Methoxy-2-methyl-3-(all-trans-polyprenyl)benzene-1,4-diol <=> 3-Demethylubiquinol. 5-Methoxy-2-methyl-3-(all-trans-polyprenyl)benzene-1,4-diol + Reduced acceptor + Oxygen <=> 3-Demethylubiquinol + Acceptor + H2O (R12067, EC 1.14.99.60). Catalysed by 3-demethoxyubiquinol 3-hydroxylase: coq7 (104927353).
D-Fructose 6-phosphate <=> D-Mannose 6-phosphate. D-Mannose 6-phosphate <=> D-Fructose 6-phosphate (R00772, EC 5.3.1.8). Catalysed by mannose-6-phosphate isomerase: mpi (104932120).
D-Mannose 6-phosphate <=> D-Mannose 1-phosphate (R01818, EC 5.4.2.8). Catalysed by phosphomannomutase: pmm2 (104917797), pmm1 (104932053).
D-Mannose 1-phosphate <=> GDP-mannose. GTP + D-Mannose 1-phosphate <=> Diphosphate + GDP-mannose (R00885, EC 2.7.7.13). Catalysed by mannose-1-phosphate guanylyltransferase: gmppb (104940322), gmppaa (109140846).
L-Galactose <=> L-Galactono-1,4-lactone. L-Galactose + NAD+ <=> L-Galactono-1,4-lactone + NADH + H+ (R07675, EC 1.1.1.122). Catalysed by D-threo-aldose 1-dehydrogenase: hsd17b14 (104931290).
L-Methionine <=> S-Adenosyl-L-methionine. Orthophosphate + Diphosphate + S-Adenosyl-L-methionine <=> ATP + L-Methionine + H2O (R00177, EC 2.5.1.6). Catalysed by S-adenosylmethionine synthetase: mat2b (104919749), mat2ab (104920308), mat2aa (104923259), mat1a (104930201), 104937335, mat2al (104938130).
L-Tryptophan <=> Tryptamine. L-Tryptophan <=> Tryptamine + CO2 (R00685, EC 4.1.1.105, 4.1.1.28). Catalysed by aromatic-L-amino-acid/L-tryptophan decarboxylase: ddc (104939491).
Amylose <=> Starch (R02110, EC 2.4.1.18). Catalysed by 1,4-alpha-glucan branching enzyme: gbe1b (104925219).
L-Aspartate <=> beta-Alanine. L-Aspartate <=> beta-Alanine + CO2 (R00489, EC 4.1.1.11, 4.1.1.15). Catalysed by glutamate decarboxylase: gad1 (104931025), gad2 (104933967), 104934151, gad3 (104936027); sulfinoalanine decarboxylase / aspartate 1-decarboxylase: gadl1 (104923103), csad (104932108).
dTDP-glucose <=> dTDP-4-oxo-6-deoxy-D-glucose. dTDP-glucose <=> dTDP-4-oxo-6-deoxy-D-glucose + H2O (R06513, EC 4.2.1.46). Catalysed by dTDP-glucose 4,6-dehydratase: tgds (104935045).
Phenylpyruvate <=> L-Phenylalanine. L-Phenylalanine + 2-Oxoglutarate <=> Phenylpyruvate + L-Glutamate (R00694, EC 2.6.1.1, 2.6.1.5). Catalysed by tyrosine aminotransferase: tat (104938146); aspartate aminotransferase, cytoplasmic: got1 (104929943), 104930034, got1l1 (109137396); aspartate aminotransferase, mitochondrial: got2 (104927268).
24-Methylenecholesterol <=> 24-epi-Campesterol. 24-Methylenecholesterol + NADPH + H+ <=> 24-epi-Campesterol + NADP+ (R11096, EC 1.3.1.-). Catalysed by Delta24-sterol reductase: dhcr24.
trans,trans-Farnesyl diphosphate <=> ditrans,polycis-Polyprenyl diphosphate. trans,trans-Farnesyl diphosphate + n Isopentenyl diphosphate <=> ditrans,polycis-Polyprenyl diphosphate + n Diphosphate (R05556, EC 2.5.1.87). Catalysed by ditrans,polycis-polyprenyl diphosphate synthase: dhdds (104924709); dehydrodolichyl diphosphate syntase complex subunit NUS1: nus1 (104939621).
trans,trans-Farnesyl diphosphate <=> all-trans-Decaprenyl diphosphate. trans,trans-Farnesyl diphosphate + 7 Isopentenyl diphosphate <=> all-trans-Decaprenyl diphosphate + 7 Diphosphate (R09249, EC 2.5.1.91). Catalysed by decaprenyl-diphosphate synthase subunit 1: pdss1 (104936691); decaprenyl-diphosphate synthase subunit 2: pdss2 (104924773).
trans,trans-Farnesyl diphosphate <=> S-Farnesyl protein. trans,trans-Farnesyl diphosphate + Protein-cysteine <=> S-Farnesyl protein + Diphosphate (R09844, EC 2.5.1.58). Catalysed by protein farnesyltransferase subunit beta: fntb (104926712); protein farnesyltransferase/geranylgeranyltransferase type-1 subunit alpha: fnta (109141898).
S-Farnesyl protein <=> Protein C-terminal S-farnesyl-L-cysteine. S-Farnesyl protein + H2O <=> Protein C-terminal S-farnesyl-L-cysteine + Peptide (R09845, EC 3.4.24.84). Catalysed by STE24 endopeptidase: zmpste24 (104922169); intramembrane prenyl-peptidase: rce1a (104935875).
Protein C-terminal S-farnesyl-L-cysteine <=> Protein C-terminal S-farnesyl-L-cysteine methyl ester. S-Adenosyl-L-methionine + Protein C-terminal S-farnesyl-L-cysteine <=> S-Adenosyl-L-homocysteine + Protein C-terminal S-farnesyl-L-cysteine methyl ester (R04496, EC 2.1.1.100). Catalysed by protein-S-isoprenylcysteine O-methyltransferase: icmt (104939109).
Farnesylcysteine <=> 2-trans,6-trans-Farnesal. Farnesylcysteine + Oxygen + H2O <=> 2-trans,6-trans-Farnesal + L-Cysteine + Hydrogen peroxide (R09562, EC 1.8.3.5, 1.8.3.6). Catalysed by prenylcysteine oxidase / farnesylcysteine lyase: pcyox1 (104923352).
Lanosterol <=> 4,4-Dimethyl-5alpha-cholesta-8,14,24-trien-3beta-ol. Lanosterol + 6 Reduced ferredoxin + 6 H+ + 3 Oxygen <=> 4,4-Dimethyl-5alpha-cholesta-8,14,24-trien-3beta-ol + Formate + 6 Oxidized ferredoxin + 4 H2O (R12323, EC 1.14.15.36). Catalysed by sterol 14alpha-demethylase: cyp51a1.
Zymosterol <=> 5alpha-Cholest-8-en-3beta-ol. Zymosterol + NADPH + H+ <=> 5alpha-Cholest-8-en-3beta-ol + NADP+ (R07498, EC 1.3.1.72). Catalysed by Delta24-sterol reductase: dhcr24.
Acyl-carrier protein + Malonyl-CoA <=> Malonyl-[acyl-carrier protein]. Malonyl-CoA + Acyl-carrier protein <=> CoA + Malonyl-[acyl-carrier protein] (R01626, EC 2.3.1.39). Catalysed by [acyl-carrier-protein] S-malonyltransferase: mcat (109142238).
Acetyl-CoA + Oxaloacetate <=> Citrate. ATP + Citrate + CoA <=> ADP + Orthophosphate + Acetyl-CoA + Oxaloacetate (R00352, EC 2.3.3.8). Catalysed by ATP citrate (pro-S)-lyase: aclya (104926081), aclyb (104930984).
Acetyl-CoA <=> Malonyl-CoA. ATP + Acetyl-CoA + HCO3- <=> ADP + Orthophosphate + Malonyl-CoA (R00742, EC 6.4.1.2). Catalysed by acetyl-CoA carboxylase / biotin carboxylase 2: acacb (104921250); acetyl-CoA carboxylase / biotin carboxylase 1: acaca (104934446).
Acetaldehyde <=> Acetate. Acetaldehyde + NAD+ + H2O <=> Acetate + NADH + H+ (R00710, EC 1.2.1.3). Catalysed by aldehyde dehydrogenase (NAD+): 104930668, 104930670, aldh16a1 (104931114), aldh3a2b (104934420), aldh2 (104939874); aldehyde dehydrogenase family 9 member A1: aldh9a1a.1 (104921743), aldh9a1b (104935074); aldehyde dehydrogenase family 7 member A1: aldh7a1 (104931924).
Acetate <=> Acetyl-CoA. ATP + Acetate + CoA <=> AMP + Diphosphate + Acetyl-CoA (R00235, EC 6.2.1.1). Catalysed by acetyl-CoA synthetase: 104930543, acss2l (104933685), acss1 (104934703), acss2 (104938526).
Propanoyl-CoA + Acetyl-CoA <=> 2-Methylacetoacetyl-CoA. Propanoyl-CoA + Acetyl-CoA <=> CoA + 2-Methylacetoacetyl-CoA (R00927, EC 2.3.1.16). Catalysed by acetyl-CoA acyltransferase 2: acaa2; acetyl-CoA acyltransferase: hadhb; acetyl-CoA acyltransferase 1: acaa1.
cis-beta-D-Glucosyl-2-hydroxycinnamate <=> cis-2-Hydroxycinnamate. cis-beta-D-Glucosyl-2-hydroxycinnamate + H2O <=> cis-2-Hydroxycinnamate + D-Glucose (R04998, EC 3.2.1.21). Catalysed by beta-glucosidase: gba3 (104921314).
Acetaldehyde <=> Acetate. Acetaldehyde + NADP+ + H2O <=> Acetate + NADPH + H+ (R00711, EC 1.2.1.5). Catalysed by aldehyde dehydrogenase (NAD(P)+): aldh3b4 (104921301), aldh3b1 (104935243).
Very-long-chain acyl-CoA + Malonyl-CoA <=> Very-long-chain 3-oxoacyl-CoA. Very-long-chain acyl-CoA + Malonyl-CoA <=> Very-long-chain 3-oxoacyl-CoA + CO2 + CoA (R10825, EC 2.3.1.199). Catalysed by elongation of very long chain fatty acids protein 6: elovl6 (104917910), 104935483, 104937337; elongation of very long chain fatty acids protein 5: elovl5 (104939717); elongation of very long chain fatty acids protein 1: elovl1b (104918444), 109139250, 109139251; elongation of very long chain fatty acids protein 4: elovl8b (104918438), elovl4 (104925635), elovl4a (104926213); elongation of very long chain fatty acids protein 7: elovl7a (104922955).
Malonyl-CoA <=> Dodecanoyl-[acyl-carrier protein]. Malonyl-CoA + Acetyl-CoA <=> Dodecanoyl-[acyl-carrier protein] (R11671). Catalysed by [acyl-carrier-protein] S-malonyltransferase: mcat.
4-Hydroxybenzoate + all-trans-Nonaprenyl diphosphate <=> 3-Nonaprenyl-4-hydroxybenzoate. all-trans-Nonaprenyl diphosphate + 4-Hydroxybenzoate <=> Diphosphate + 3-Nonaprenyl-4-hydroxybenzoate (R07273, EC 2.5.1.39). Catalysed by 4-hydroxybenzoate polyprenyltransferase: coq2.
(9Z,12Z,15Z)-Octadecatrienoic acid <=> Stearidonic acid. (9Z,12Z,15Z)-Octadecatrienoic acid + Reduced acceptor + Oxygen <=> Stearidonic acid + Acceptor + 2 H2O (R07861, EC 1.14.19.-). Catalysed by acyl-CoA 6-desaturase (Delta-6 desaturase): fads2 (104937137).
L-Aspartate <=> Oxaloacetate. L-Aspartate + 2-Oxoglutarate <=> Oxaloacetate + L-Glutamate (R00355, EC 2.6.1.1). Catalysed by aspartate aminotransferase, cytoplasmic: got1, 104930034, got1l1; aspartate aminotransferase, mitochondrial: got2.
Pyruvate <=> Phosphoenolpyruvate. ATP + Pyruvate <=> ADP + Phosphoenolpyruvate (R00200, EC 2.7.1.40). Catalysed by pyruvate kinase: pkma (104925043), pkmb (109140894).
